CH (cumbof/muODE): thiazole component of thiamine diphosphate biosynthesis I
Organism: an organism or community that the file does not name
3 reactions and 3 genes.

- H+ + Pyruvate + Glyceraldehyde3-phosphate -> CO2 + 1-deoxy-D-xylulose5-phosphate in the cytosol. 1-Deoxy-D-xylulose-5-phosphate pyruvate-lyase (carboxylating) (EC 2.2.1.7), encoded by CP036523_1_831.
- L-Cysteine + a [ThiI sulfur-carrier protein]-L-cysteine -> L-Alanine + a ThiI persulfide in the cytosol. RXN-9787 (EC 2.8.1.7), encoded by CP036523_1_1409 or CP036523_1_1948.
- 2 Reducedferredoxin + a ThiI persulfide + Adenylated-ThiS-Proteins -> AMP + 2 Oxidizedferredoxin + a [ThiI sulfur-carrier protein]-L-cysteine + C-terminal Gly-NH-CH(2)-C(O)SH residue in the cytosol. RXN-9788 (EC 2.8.1.7), encoded by CP036523_1_1409 or CP036523_1_1948.

Genes: CP036523_1_831, CP036523_1_1409, CP036523_1_1948